Caprolactam degradation in Acetobacter pasteurianus IFO 3283-07
Subsystem of Path2Models BMID000000141586, a genome-scale metabolic model of Acetobacter pasteurianus IFO 3283-07. It holds 2 reactions and 2 genes.
The model assigns no subsystems; reactions are grouped by the KEGG pathway of their KEGG reaction, so a group may be only a fragment of its pathway. Arrows are two-way because the pipeline did not curate directions.

reaction | equation | compartment | EC | gene rule | PMID
MNXR60329_i: (3S)-3-hydroxyacyl-CoA hydro-lyase | H2O + 2,3-didehydroadipoyl-CoA <-> 3-hydroxyadipyl-CoA | intracellular | 4.2.1.17 | APA07_22590 | -
MNXR15422_i: epsilon-Caprolactone lactonohydrolase | H2O + hexano-6-lactone <-> H(+) + 6-hydroxyhexanoate | intracellular | 3.1.1.-, 3.1.1.17 | APA07_06170 | -